Lactobacillus plantarum strain LP3 (Tjmoutinho/Lactobacillus): Glycine, serine and threonine metabolism
Organism: Lactiplantibacillus plantarum
21 reactions and 29 genes.
The model file names no subsystems; reactions are grouped by the subsystem or pathway that their identifiers have in BiGG, VMH, KEGG or MetaCyc, so a group may be only a fragment of its pathway.

- ATP + L-Aspartate ⇌ ADP + 4-Phospho-L-aspartate in the cytosol. ATP:L-aspartate 4-phosphotransferase (EC 2.7.2.4), encoded by (1590_._548_._peg_._2038 or 1590_._548_._peg_._833) or 1590_._548_._peg_._467.
- NADPH + H+ + 4-Phospho-L-aspartate → NADP + Phosphate + L-Aspartate4-semialdehyde in the cytosol. L-Aspartate-4-semialdehyde:NADP+ oxidoreductase (phosphorylating) (EC 1.2.1.11), encoded by 1590_._548_._peg_._2250 or 1590_._548_._peg_._2250.
- NAD + L-Homoserine ⇌ NADH + H+ + L-Aspartate4-semialdehyde in the cytosol. L-Homoserine:NAD+ oxidoreductase (EC 1.1.1.3), encoded by (1590_._548_._peg_._2223 or 1590_._548_._peg_._526) or (1590_._548_._peg_._2223 or 1590_._548_._peg_._526).
- NADP + L-Homoserine ⇌ NADPH + H+ + L-Aspartate4-semialdehyde in the cytosol. L-Homoserine:NADP+ oxidoreductase (EC 1.1.1.3), encoded by (1590_._548_._peg_._2223 or 1590_._548_._peg_._526) or (1590_._548_._peg_._2223 or 1590_._548_._peg_._526).
- ATP + Glycerate ⇌ ADP + H+ + 3-Phosphoglycerate in the cytosol. ATP:(R)-glycerate 3-phosphotransferase (EC 2.7.1.31), encoded by 1590_._548_._peg_._2833.
- NAD + 3-Phosphoglycerate ⇌ NADH + H+ + 3-Phosphonooxypyruvate in the cytosol. 3-Phospho-D-glycerate:NAD+ 2-oxidoreductase (EC 1.1.1.95), encoded by 1590_._548_._peg_._179 or 1590_._548_._peg_._2427.
- 2-Oxoglutarate + phosphoserine ⇌ L-Glutamate + 3-Phosphonooxypyruvate in the cytosol. 3-Phosphoserine:2-oxoglutarate aminotransferase (EC 2.6.1.52), encoded by 1590_._548_._peg_._180.
- NADP + Glycerate ⇌ NADPH + H+ + Hydroxypyruvate in the cytosol. D-Glycerate:NADP+ 2-oxidoreductase (EC 1.1.1.79, 1.1.1.81), encoded by 1590_._548_._peg_._657 or 1590_._548_._peg_._657.
- NAD + Glycerate ⇌ NADH + H+ + Hydroxypyruvate in the cytosol. D-Glycerate:NAD+ 2-oxidoreductase (EC 1.1.1.26, 1.1.1.29, 1.1.1.81), encoded by 1590_._548_._peg_._657 or 1590_._548_._peg_._657 or 1590_._548_._peg_._657.
- ATP + L-Homoserine ⇌ ADP + H+ + O-Phospho-L-homoserine in the cytosol. ATP:L-homoserine O-phosphotransferase (EC 2.7.1.39), encoded by 1590_._548_._peg_._527.
- H2O + O-Phospho-L-homoserine → Phosphate + L-Threonine in the cytosol. O-phospho-L-homoserine phosphate-lyase (adding water;L-threonine-forming) (EC 4.2.3.1, 4.2.99.2), encoded by 1590_._548_._peg_._2399.
- Glycine + L-Arginine ⇌ Ornithine + Glycocyamine in the cytosol. L-Arginine:glycine amidinotransferase (EC 2.1.4.1), encoded by 1590_._548_._peg_._3044 or 1590_._548_._peg_._3107.
- NADP + Choline ⇌ NADPH + H+ + Betaine aldehyde in the cytosol. rxn12191 (EC 1.1.1.-, 1.1.1.1), encoded by 1590_._548_._peg_._1434 or 1590_._548_._peg_._2499 or 1590_._548_._peg_._2646 or 1590_._548_._peg_._297 or 1590_._548_._peg_._3150.
- NAD + Choline ⇌ NADH + H+ + Betaine aldehyde in the cytosol. choline dehydrogenase (EC 1.1.1.1), encoded by 1590_._548_._peg_._1434 or 1590_._548_._peg_._2499 or 1590_._548_._peg_._2646 or 1590_._548_._peg_._297 or 1590_._548_._peg_._3150.
- H2O + Cystathionine → NH3 + L-Cysteine + 2-Oxobutyrate in the cytosol. L-cystathionine cysteine-lyase (deaminating; 2-oxobutanoate-forming) (EC 4.4.1.1), encoded by 1590_._548_._peg_._225.
- L-Serine + H+ + H2S ⇌ H2O + L-Cysteine in the cytosol. L-serine hydro-lyase (adding hydrogen sulfide, L-cysteine-forming) (EC 4.2.1.22), encoded by 1590_._548_._peg_._226.
- D-Serine → NH3 + Pyruvate in the cytosol. D-serine ammonia-lyase (EC 4.3.1.18), encoded by 1590_._548_._peg_._2415.
- L-Serine → NH3 + Pyruvate in the cytosol. L-serine ammonia-lyase (EC 4.2.1.13, 4.3.1.17, 4.3.1.19), encoded by 1590_._548_._peg_._445 and 1590_._548_._peg_._446.
- H2O + Glycine + 5-10-Methylenetetrahydrofolate ⇌ L-Serine + Tetrahydrofolate in the cytosol. 5,10-Methylenetetrahydrofolate:glycine hydroxymethyltransferase (EC 2.1.2.1), encoded by 1590_._548_._peg_._2095.
- L-Serine + Indoleglycerol phosphate → H2O + L-Tryptophan + Glyceraldehyde3-phosphate in the cytosol. L-serine hydro-lyase [adding 1-C-(indol-3-yl)glycerol 3-phosphate; L-tryptophan and glyceraldehyde-3-phosphate-forming] (EC 4.2.1.20), encoded by 1590_._548_._peg_._1429 and 1590_._548_._peg_._1430.
- Tetrahydrofolate + S-Aminomethyldihydrolipoylprotein → NH3 + 5-10-Methylenetetrahydrofolate + Dihydrolipolprotein in the cytosol. S-aminomethyldihydrolipoylprotein:(6S)-tetrahydrofolate aminomethyltransferase (ammonia-forming) (EC 2.1.2.10), encoded by 1590_._548_._peg_._2363.

Genes: 1590_._548_._peg_._445, 1590_._548_._peg_._446, 1590_._548_._peg_._2038, 1590_._548_._peg_._833, 1590_._548_._peg_._467, 1590_._548_._peg_._2833, 1590_._548_._peg_._2095, 1590_._548_._peg_._2223, 1590_._548_._peg_._526, 1590_._548_._peg_._2250, 1590_._548_._peg_._657, 1590_._548_._peg_._527, 1590_._548_._peg_._3044, 1590_._548_._peg_._3107, 1590_._548_._peg_._1434, 1590_._548_._peg_._2499, 1590_._548_._peg_._2646, 1590_._548_._peg_._297, 1590_._548_._peg_._3150, 1590_._548_._peg_._2399, 1590_._548_._peg_._226, 1590_._548_._peg_._179, 1590_._548_._peg_._2427, 1590_._548_._peg_._2363, 1590_._548_._peg_._225, 1590_._548_._peg_._2415, 1590_._548_._peg_._1429, 1590_._548_._peg_._1430, 1590_._548_._peg_._180